Pathway: ABC transporters - Acinetobacter baumannii BJAB0715
KEGG pathway abab02010
Organism: Acinetobacter baumannii BJAB0715 (Prokaryotes > Bacteria > other Gammaproteobacteria > Acinetobacter)
Genes are placed on KEGG's reference pathway by orthology. The organism may not use every step.
Class: Environmental Information Processing > Membrane transport

[Interactions and regulation (reference wiring, genes placed by orthology)]
Sulfate/Thiosulfate is linked to the complex of BJAB0715_02941 [cysA] + BJAB0715_02940 [cysW] + BJAB0715_02939 [cysU] + BJAB0715_02936 [cysP] (relation type not given).
Orthophosphate is linked to the complex of BJAB0715_02832 [pstB] + BJAB0715_02833 [pstA] + BJAB0715_02834 [pstC] + BJAB0715_02835 [pstS] (relation type not given).
L-Lysine/L-Arginine/L-Ornithine is linked to the complex of BJAB0715_02704 [argT] + BJAB0715_02703 [hisQ] + BJAB0715_02702 [hisM] + BJAB0715_02701 [hisP] (relation type not given).
L-Histidine is linked to the complex of BJAB0715_02701 [hisP] + BJAB0715_02703 [hisQ] + BJAB0715_02702 [hisM] (relation type not given).
Taurine is linked to the complex of BJAB0715_01664 [tauB] + BJAB0715_01665 [tauC] + BJAB0715_01663 [tauA] (relation type not given).
Alkanesulfonate is linked to the complex of BJAB0715_00064 [ssuB]/BJAB0715_01941 [ssuB] + BJAB0715_00065 [ssuC]/BJAB0715_01940 [ssuC] + BJAB0715_00067 [ssuA]/BJAB0715_00068 [ssuA]/BJAB0715_01939 [ssuA] (relation type not given).
L-Glutamate/L-Aspartate is linked to the complex of BJAB0715_01716 [gltL] + BJAB0715_01714 [gltJ] + BJAB0715_01715 [gltK] + BJAB0715_01713 [gltI] (relation type not given).
Fe3+ is linked to the complex of BJAB0715_01559 [afuC] + BJAB0715_01560 [afuB] + BJAB0715_01558 [afuA] (relation type not given).
Molybdate is linked to the complex of BJAB0715_01974 [modC] + BJAB0715_01973 [modB] + BJAB0715_00713 [modA]/BJAB0715_01972 [modA] (relation type not given).
Lipoprotein is linked to the complex of BJAB0715_02983 [lolD] + BJAB0715_02984 [lolC_E_F] (relation type not given).
Lipopolysaccharide is linked to the complex of BJAB0715_01410 [lptB] + BJAB0715_00279 [lptG] + BJAB0715_00278 [lptF] (relation type not given).
D-Methionine is linked to the complex of BJAB0715_01705 [metN]/BJAB0715_02574 [metN] + BJAB0715_01704 [metI]/BJAB0715_02575 [metI] + BJAB0715_01255 [metQ] group (BJAB0715_01255 [metQ], BJAB0715_01706 [metQ], BJAB0715_01707 [metQ], BJAB0715_02573 [metQ]) (relation type not given).
Phospholipid is linked to the complex of BJAB0715_03456 [mlaF] + BJAB0715_03455 [mlaE] + BJAB0715_03453 [mlaC] + BJAB0715_03454 [mlaD] + BJAB0715_03452 [mlaB] (relation type not given).
Zinc cation is linked to the complex of BJAB0715_00191 [znuC] + BJAB0715_00190 [znuB] + BJAB0715_00193 [znuA] (relation type not given).

[Genes]
BJAB0715_02936: ABC-type sulfate transport system, periplasmic component [K02048]
BJAB0715_03561: ABC-type sulfate transport system, periplasmic component [K23163]
BJAB0715_02939: ABC-type sulfate transport system, permease component [K02046]
BJAB0715_02940: ABC-type sulfate transport system, permease component [K02047]
BJAB0715_02941: ABC-type sulfate/molybdate transport systems, ATPase component [K02045; EC 7.3.2.3]
BJAB0715_01663: ABC-type taurine transport system, periplasmic component [K15551]
BJAB0715_01665: ABC-type nitrate/sulfonate/bicarbonate transport system, permease component [K15552]
BJAB0715_01664: ABC-type taurine transport system, ATPase component [K10831; EC 7.6.2.7]
BJAB0715_00067: ABC-type nitrate/sulfonate/bicarbonate transport systems, periplasmic component [K15553]
BJAB0715_00068: ABC-type nitrate/sulfonate/bicarbonate transport systems, periplasmic component [K15553]
BJAB0715_01939: ABC-type nitrate/sulfonate/bicarbonate transport systems, periplasmic component [K15553]
BJAB0715_00065: ABC-type nitrate/sulfonate/bicarbonate transport system, permease component [K15554]
BJAB0715_01940: ABC-type nitrate/sulfonate/bicarbonate transport system, permease component [K15554]
BJAB0715_00064: ABC-type nitrate/sulfonate/bicarbonate transport system, ATPase component [K15555; EC 7.6.2.14]
BJAB0715_01941: ABC-type nitrate/sulfonate/bicarbonate transport system, ATPase component [K15555; EC 7.6.2.14]
BJAB0715_00713: ABC-type molybdate transport system, periplasmic component [K02020]
BJAB0715_01972: ABC-type molybdate transport system, periplasmic component [K02020]
BJAB0715_01973: ABC-type molybdate transport system, permease component [K02018]
BJAB0715_01974: ABC-type molybdate transport system, ATPase component [K02017; EC 7.3.2.5]
BJAB0715_01558: ABC-type Fe3+ transport system, periplasmic component [K02012]
BJAB0715_01560: ABC-type Fe3+ transport system, permease component [K02011]
BJAB0715_01559: ABC-type spermidine/putrescine transport systems, ATPase component [K02010; EC 7.2.2.7]
BJAB0715_03453: ABC-type transport system involved in resistance to organic solvents, auxiliary component [K07323]
BJAB0715_03454: ABC-type transport system involved in resistance to organic solvents, periplasmic component [K02067]
BJAB0715_03455: ABC-type transport system involved in resistance to organic solvents, permease component [K02066]
BJAB0715_03452: hypothetical protein [K07122]
BJAB0715_03456: ABC-type transport system involved in resistance to organic solvents, ATPase component [K02065]
BJAB0715_02835: ABC-type phosphate transport system, periplasmic component [K02040]
BJAB0715_02834: ABC-type phosphate transport system, permease component [K02037]
BJAB0715_02833: ABC-type phosphate transport system, permease component [K02038]
BJAB0715_02832: ABC-type phosphate transport system, ATPase component [K02036; EC 7.3.2.1]
BJAB0715_02704: ABC-type amino acid transport/signal transduction systems, periplasmic component/domain protein [K10013]
BJAB0715_02702: ABC-type arginine/histidine transport system, permease component [K10015]
BJAB0715_02703: ABC-type arginine transport system, permease component [K10016]
BJAB0715_02701: ABC-type histidine transport system, ATPase component [K10017; EC 7.4.2.1]
BJAB0715_01713: ABC-type amino acid transport/signal transduction systems, periplasmic component/domain protein [K10001]
BJAB0715_01715: ABC-type amino acid transport system, permease component [K10002]
BJAB0715_01714: ABC-type amino acid transport system, permease component [K10003]
BJAB0715_01716: ABC-type polar amino acid transport system, ATPase component [K10004; EC 7.4.2.1]
BJAB0715_01255: ABC-type metal ion transport system, periplasmic component/surface antigen [K02073]
BJAB0715_01706: ABC-type metal ion transport system, periplasmic component/surface antigen [K02073]
BJAB0715_01707: ABC-type metal ion transport system, periplasmic component/surface antigen [K02073]
BJAB0715_02573: ABC-type metal ion transport system, periplasmic component/surface antigen [K02073]
BJAB0715_01704: ABC-type metal ion transport system, permease component [K02072]
BJAB0715_02575: ABC-type metal ion transport system, permease component [K02072]
BJAB0715_01705: ABC-type metal ion transport system, ATPase component [K02071]
BJAB0715_02574: ABC-type metal ion transport system, ATPase component [K02071]
BJAB0715_01242: ABC-type oligopeptide transport system, periplasmic component [K13893]
BJAB0715_01243: ABC-type uncharacterized transport system, permease component [K13894]
BJAB0715_01244: ABC-type uncharacterized transport system, permease component [K13895]
BJAB0715_01245: ABC-type uncharacterized transport system, duplicated ATPase component [K13896]
BJAB0715_00193: ABC-type Zn2+ transport system, periplasmic component/surface adhesin [K09815]
BJAB0715_00190: ABC-type Mn2+/Zn2+ transport systems, permease component [K09816]
BJAB0715_00191: ABC-type Mn/Zn transport systems, ATPase component [K09817; EC 7.2.2.20]
BJAB0715_02984: ABC-type transport system, involved in lipoprotein release, permease component [K09808]
BJAB0715_02983: ABC-type antimicrobial peptide transport system, ATPase component [K09810; EC 7.6.2.-]
BJAB0715_00278: putative permease [K07091]
BJAB0715_00279: putative permease [K11720]
BJAB0715_01410: ABC-type (unclassified) transport system, ATPase component [K06861; EC 7.5.2.5]
BJAB0715_01786: ABC-type multidrug transport system, ATPase and permease component [K11085; EC 7.5.2.6]
BJAB0715_01765: ABC-type multidrug transport system, ATPase and permease component [K18893]
BJAB0715_01412: ABC-type bacteriocin/lantibiotic exporters, containing an N-terminal double-glycine peptidase domain [K12541]
BJAB0715_00556: ABC-type antimicrobial peptide transport system, permease component [K05685; EC 7.6.2.-]
